glycine biosynthesis II in uncultured Faecalibacterium sp.
Subsystem of 259315.0 (lanl/friendlyNets), a genome-scale metabolic model of uncultured Faecalibacterium sp.. It holds 3 reactions.
The model file names no subsystems; reactions are grouped by the subsystem or pathway that their identifiers have in BiGG, VMH, KEGG or MetaCyc, so a group may be only a fragment of its pathway.

1. RXN-8629, EC 1.8.1.4
   DIHYDROLIPOYL-GCVH + NAD => PROTEIN-LIPOYLLYSINE + NADH + H+  (cytosol)

2. glycine:H-protein-lipoyllysine oxidoreductase (decarboxylating, acceptor-amino-methylating), EC 1.4.4.2
   Glycine + H+ + PROTEIN-LIPOYLLYSINE => CO2 + AMINOMETHYLDIHYDROLIPOYL-GCVH  (cytosol)

3. [protein]-8-S-aminomethyldihydrolipoyllysine:tetrahydrofolate aminomethyltransferase (ammonia-forming), EC 2.1.2.10
   AMINOMETHYLDIHYDROLIPOYL-GCVH + Tetrahydrofolate => NH3 + 5-10-Methylenetetrahydrofolate + DIHYDROLIPOYL-GCVH  (cytosol)